One subsystem of blankName (QuantitativeBiology/ai-hackathon-humangem), a genome-scale metabolic model of Homo sapiens: 8 reactions and 9 genes.

reaction | equation | compartment | EC | gene rule | PMID
MAR03356 | (13Z)-eicosenoyl-CoA + FAD => FADH2 + trans,cis-2,13-eicosadienoyl-CoA | peroxisome | 1.3.3.6 | ACOX3 or ACOX1 | -
MAR03357 | H2O + trans,cis-2,13-eicosadienoyl-CoA => 3(S)-hydroxy-13-cis-eicosenoyl-CoA | peroxisome | 4.2.1.17 | HADHA and EHHADH and ECI1 and ECI2 | -
MAR03358 | 3(S)-hydroxy-13-cis-eicosenoyl-CoA + NAD+ => 3-oxo-13-cis-eicosenoyl-CoA + H+ + NADH | peroxisome | 1.1.1.35, 1.1.1.211 | ACAA1 and EHHADH and HSD17B4 | -
MAR03359 | 3-oxo-13-cis-eicosenoyl-CoA + CoA => acetyl-CoA + cis-vaccenoyl-CoA | peroxisome | 2.3.1.16 | ACAA1 and MYO5B | -
MAR03360 | cis-vaccenoyl-CoA + FAD => FADH2 + trans,cis-octadeca-2,11-dienoyl-CoA | peroxisome | 1.3.3.6 | ACOX3 or ACOX1 | -
MAR03361 | H2O + trans,cis-octadeca-2,11-dienoyl-CoA => (S)-3-hydroxy-11-cis-octadecenoyl-CoA | peroxisome | 4.2.1.17 | HADHA and EHHADH and ECI1 and ECI2 | -
MAR03362 | (S)-3-hydroxy-11-cis-octadecenoyl-CoA + NAD+ => 3-oxo-11-cis-octadecenoyl-CoA + H+ + NADH | peroxisome | 1.1.1.35, 1.1.1.211 | ACAA1 and EHHADH and HSD17B4 | -
MAR03363 | 3-oxo-11-cis-octadecenoyl-CoA + CoA => acetyl-CoA + palmitoleoyl-CoA | peroxisome | 2.3.1.16 | ACAA1 and MYO5B | -

Genes: ACOX3, ACOX1, HADHA, EHHADH, ECI1, ECI2, ACAA1, HSD17B4, MYO5B

Subsystem: Beta oxidation of unsaturated fatty acids (n-7) (peroxisomal)